A KEGG organism pathway
Organism: Pasteurella multocida subsp. multocida 3480 (Prokaryotes > Bacteria > other Gammaproteobacteria > Pasteurella)
Genes are placed on KEGG's reference pathway by orthology. The organism may not use every step.

[Reactions]
GM4 => Galactosylceramide. Galactosylceramide + N-Acetylneuraminate <=> GM4 + H2O (R04018, EC 3.2.1.18). Catalysed by sialidase-1: NT08PM_0612, NT08PM_0227.
GM3 => Lactosylceramide. Lactosylceramide + N-Acetylneuraminate <=> GM3 + H2O (R03491, EC 3.2.1.18). Catalysed by sialidase-1: NT08PM_0612, NT08PM_0227.

The pathway described above: Sphingolipid metabolism - Pasteurella multocida subsp. multocida 3480
KEGG pathway pul00600
Class: Metabolism > Lipid metabolism
